Organism: Homo sapiens
Category: Metabolic

Description
A triglyceride (TG, triacylglycerol, TAG, or triacylglyceride) is an ester derived from glycerol and three fatty acids. Triglycerides are the main constituents of body fat in humans and other animals, as well as vegetable fat. They are also present in the blood to enable the bidirectional transference of adipose fat and blood glucose from the liver, and are a major component of human skin oils. (Wikipedia) De novo biosynthesis of triglycerides is also known as the phosphatidic acid pathway, and it is mainly associated with the liver and adipose tissue. All membrane-localized enzymes are coloured dark green in the image. First, dihydroxyacetone phosphate (or glycerone phosphate) from glycolysis is used by the cytosolic enzyme glycerol-3-phosphate dehydrogenase [NAD(+)] to synthesize sn-glycerol 3-phosphate. Second, the mitochondrial outer membrane enzyme glycerol-3-phosphate acyltransferase esterifies an acyl-group to the sn-1 position of sn-glycerol 3-phosphate to form 1-acyl-sn-glycerol 3-phosphate (lysophosphatidic acid or LPA). The next three steps are localized to the endoplasmic reticulum membrane. The enzyme 1-acyl-sn-glycerol-3-phosphate acyltransferase converts LPA into phosphatidic acid (1,2-diacyl-sn-glycerol 3-phosphate) by esterifying an acyl-group to the sn-2 position of the glycerol backbone. Next, magnesium-dependent phosphatidate phosphatase catalyzes the conversion of phosphatidic acid into diacylglycerol. Last, the enzyme diacylglycerol O-acyltransferase synthesizes triacylglycerol from diacylglycerol and a fatty acyl-CoA.

Reactions
1. NADH + Dihydroxyacetone phosphate + Hydrogen Ion => NAD + Glycerol 3-phosphate; catalysed by Glycerol-3-phosphate dehydrogenase [NAD(+)], cytoplasmic (GPD1)
2. Glycerol 3-phosphate + Erucoyl-CoA => Coenzyme A + LPA(22:1(13Z)/0:0); catalysed by Glycerol-3-phosphate acyltransferase 1, mitochondrial (GPAM)
3. LPA(22:1(13Z)/0:0) + Osbondoyl-CoA => Coenzyme A + PA(22:1(13Z)/22:5(4Z,7Z,10Z,13Z,16Z)); catalysed by 1-acyl-sn-glycerol-3-phosphate acyltransferase alpha (AGPAT1)
4. Water + PA(22:1(13Z)/22:5(4Z,7Z,10Z,13Z,16Z)) => DG(22:1(13Z)/22:5(4Z,7Z,10Z,13Z,16Z)/0:0) + Phosphate; catalysed by Phosphatidate phosphatase LPIN1 (LPIN1)
5. DG(22:1(13Z)/22:5(4Z,7Z,10Z,13Z,16Z)/0:0) + Adrenoyl-CoA => Coenzyme A + TG(22:1(13Z)/22:5(4Z,7Z,10Z,13Z,16Z)/22:4(7Z,10Z,13Z,16Z)); catalysed by Diacylglycerol O-acyltransferase 1 (DGAT1)

Linked pathways
Glycolysis via Dihydroxyacetone phosphate

Proteins
Glycerol-3-phosphate acyltransferase 1, mitochondrial (GPAM, Q9HCL2); Glycerol-3-phosphate dehydrogenase [NAD(+)], cytoplasmic (GPD1, P21695); 1-acyl-sn-glycerol-3-phosphate acyltransferase alpha (AGPAT1, Q99943); Diacylglycerol O-acyltransferase 1 (DGAT1, O75907); Phosphatidate phosphatase LPIN1 (LPIN1, Q14693)

Metabolites
Adrenoyl-CoA; Coenzyme A; DG(22:1(13Z)/22:5(4Z,7Z,10Z,13Z,16Z)/0:0); Dihydroxyacetone phosphate; Erucoyl-CoA; Glycerol 3-phosphate; Hydrogen Ion; LPA(22:1(13Z)/0:0); NAD; NADH; Osbondoyl-CoA; PA(22:1(13Z)/22:5(4Z,7Z,10Z,13Z,16Z)); Phosphate; TG(22:1(13Z)/22:5(4Z,7Z,10Z,13Z,16Z)/22:4(7Z,10Z,13Z,16Z)); Water

References
PMID 18238778, PMID 21873652, PMID 16214399, PMID 8944226, PMID 24549054, PMID 7772607, PMID 14702039, PMID 17974005

Pathway: De Novo Triacylglycerol Biosynthesis TG(22:1(13Z)/22:5(4Z,7Z,10Z,13Z,16Z)/22:4(7Z,10Z,13Z,16Z)) (SMP0023685, PW024560)